Vitamin B6 metabolism in Pyramidobacter piscolens (metagenomic species pangenome msp_0409)
Subsystem of Gut microbiome atlas model msp_0409, a genome-scale metabolic model of Pyramidobacter piscolens (metagenomic species pangenome msp_0409). It holds 6 reactions.
The model file names no subsystems; reactions are grouped by the subsystem or pathway that their identifiers have in BiGG, VMH, KEGG or MetaCyc, so a group may be only a fragment of its pathway.

- ATP + Pyridoxal => ADP + Pyridoxal phosphate in the cytosol. ATP:pyridoxal 5'-phosphotransferase (EC 2.7.1.35), no gene assigned.
- ATP + Pyridoxol => ADP + Pyridoxine phosphate in the cytosol. ATP:pyridoxal 5'-phosphotransferase (EC 2.7.1.35), no gene assigned.
- ATP + PM => ADP + Pyridoxamine phosphate in the cytosol. ATP:pyridoxal 5'-phosphotransferase (EC 2.7.1.35), no gene assigned.
- H2O + 4-(Phosphonooxy)-threonine => Phosphate + H+ + 4-Hydroxy-L-threonine in the cytosol. O-Phospho-4-hydroxy-L-threonine phospho-lyase (adding water) (EC 4.2.3.1), no gene assigned.
- NAD + 4-(Phosphonooxy)-threonine <=> NADH + H+ + 2-Amino-3-oxo-4-phosphonooxybutyrate in the cytosol. NAD-dependent threonine 4-phosphate dehydrogenase (EC 1.1.1.262), no gene assigned.
- H+ + 2-Amino-3-oxo-4-phosphonooxybutyrate => CO2 + 3-Amino-2-oxopropyl phosphate in the cytosol. rxn05116, no gene assigned.